Pentose phosphate pathway in Haemophilus influenzae Rd KW20
Subsystem of Haemophilus_influenzae_Rd_KW20_SEED_model (yw595/SEED), a genome-scale metabolic model of Haemophilus influenzae Rd KW20. It holds 5 reactions and 4 genes.

1. Sedoheptulose-7-phosphate:D-glyceraldehyde-3-phosphate (rxn01333), EC 2.2.1.2
   Glyceraldehyde3-phosphate + Sedoheptulose7-phosphate <=> D-fructose-6-phosphate + D-Erythrose4-phosphate  (cytosol)
   Genes: peg.1081

2. D-Fructose 6-phosphate:D-glyceraldehyde-3-phosphate glycolaldehyde (rxn00785), EC 2.2.1.1
   D-fructose-6-phosphate + Glyceraldehyde3-phosphate <=> D-Xylulose5-phosphate + D-Erythrose4-phosphate  (cytosol)
   Genes: peg.985

3. D-Ribulose-5-phosphate 3-epimerase (rxn01116), EC 5.1.3.1
   D-Ribulose5-phosphate <=> D-Xylulose5-phosphate  (cytosol)
   Genes: peg.536

4. Sedoheptulose-7-phosphate:D-glyceraldehyde-3-phosphate (rxn01200), EC 2.2.1.1
   Glyceraldehyde3-phosphate + Sedoheptulose7-phosphate <=> ribose-5-phosphate + D-Xylulose5-phosphate  (cytosol)
   Genes: peg.985

5. beta-D-Glucose-6-phosphate:NADP+ 1-oxoreductase (rxn01975), EC 1.1.1.49
   NADP + beta-D-Glucose 6-phosphate <=> NADPH + H+ + 6-phospho-D-glucono-1-5-lactone  (cytosol)
   Genes: peg.528